Pyruvate metabolism in Escherichia coli P0305260 5
Subsystem of AGORA2 Escherichia coli P0305260 5, a genome-scale metabolic model of Escherichia coli P0305260 5, version 2.01. It holds 24 reactions and 35 genes.

1. acetaldehyde dehydrogenase (acetylating), EC 1.2.1.10
   Acetaldehyde + CoA + NAD+ <-> Acetyl-CoA + H+ + NADH  (cytosol)
   Genes: ECP03052605_RS07030 or ECP03052605_RS13390

2. Acetyl-CoA:carbon-dioxide ligase (ADP-forming), EC 6.4.1.2
   Acetyl-CoA + Carboxybiotin-carboxyl-carrier protein -> Holocarboxylase (biotin covalent bound to Lys residue of apoC) + Malonyl-CoA  (cytosol)
   Genes: ECP03052605_RS00880 and ECP03052605_RS12745

3. Pyruvate-flavodoxin oxidoreductase (EC 1.2.7.-), EC 1.2.7.1
   Acetyl-CoA + CO2 + Reduced ferredoxin <-> CoA + Oxidized ferredoxin + H+ + Pyruvate  (cytosol)
   Genes: ECP03052605_RS07680

4. D-Lactate Dehydrogenase, EC 1.1.1.28
   D-lactate + NAD+ <-> H+ + NADH + Pyruvate  (cytosol)
   Genes: ECP03052605_RS11780 or ECP03052605_RS07695

5. pyruvate formate lyase, EC 2.3.1.54
   CoA + Pyruvate -> Acetyl-CoA + Formate  (cytosol)
   Genes: (ECP03052605_RS04635 or ECP03052605_RS16695 or ECP03052605_RS21195) or (ECP03052605_RS04640 or ECP03052605_RS05070 or ECP03052605_RS21200)

6. phosphotransacetylase, EC 2.3.1.8
   Acetyl-CoA + phosphate <-> Acetyl phosphate + CoA  (cytosol)
   Genes: ECP03052605_RS12650

7. acetate kinase, EC 2.7.2.1
   Acetate + ATP <-> Acetyl phosphate + ADP  (cytosol)
   Genes: ECP03052605_RS16700 or ECP03052605_RS12645

8. acylphosphatase (2), EC 3.6.1.7
   Acetyl phosphate + H2O -> Acetate + H+ + phosphate  (cytosol)
   Genes: ECP03052605_RS05415

9. Formate-hydrogen lyase, EC 1.2.1.2, 1.12.1.2
   Formate + H+ -> CO2 + Hydrogen  (cytosol)

10. pyruvate oxidase, EC 1.2.2.2
   H2O + Pyruvate + Ubiquinone-8 -> Acetate + CO2 + Ubiquinol-8  (cytosol)
   Genes: ECP03052605_RS04910

11. 2-Oxogluterate synthase, EC 1.2.4.2, 1.8.1.4, 2.3.1.61
   CO2 + NADH + Succinyl-CoA -> 2-Oxoglutarate + CoA + NAD+  (cytosol)
   Genes: ECP03052605_RS03940 or ECP03052605_RS03945

12. alcohol dehydrogenase (glycerol), EC 1.1.1.1
   D-Glyceraldehyde + H+ + NADH <-> Glycerol + NAD+  (cytosol)
   Genes: ECP03052605_RS22890 or ECP03052605_RS19120 or ECP03052605_RS08085 or ECP03052605_RS02015 or ECP03052605_RS07030

13. Lactaldehyde Dehydrogenase, EC 1.2.1.22
   H2O + (S)-lactaldehyde + NAD+ -> 2 H+ + L-lactate + NADH  (cytosol)
   Genes: ECP03052605_RS19115 or ECP03052605_RS07750

14. L-Lactate dehydrogenase, irreversible
   2 Ferricytochrome c + L-lactate -> 2 Ferrocytochrome C + 2 H+ + Pyruvate  (cytosol)
   Genes: ECP03052605_RS19225

15. L-Lactate dehydrogenase (ubiquinone), EC 1.1.2.3
   L-lactate + Ubiquinone-8 -> Pyruvate + Ubiquinol-8  (cytosol)
   Genes: ECP03052605_RS19225

16. L-Lactate dehydrogenase (menaquinone), EC 1.1.2.3
   L-lactate + Menaquinone 8 -> Menaquinol 8 + Pyruvate  (cytosol)
   Genes: ECP03052605_RS19225

17. Malic Enzyme (NADP), EC 1.1.1.40
   L-malate + NADP+ -> CO2 + NADPH + Pyruvate  (cytosol)
   Genes: ECP03052605_RS13430

18. phosphoenolpyruvate carboxylase, reversible, EC 4.1.1.31
   H+ + Oxaloacetate + phosphate <-> CO2 + H2O + Phosphoenolpyruvate  (cytosol)
   Genes: ECP03052605_RS21220

19. Dihydroxyacetone phosphotransferase, EC 2.7.1.121
   glycerone + Phosphoenolpyruvate -> Dihydroxyacetone phosphate + Pyruvate  (cytosol)
   Genes: ECP03052605_RS06810 or ECP03052605_RS06810 or ECP03052605_RS06810 or ECP03052605_RS06815 or ECP03052605_RS06810 or ECP03052605_RS06820

20. Methylglyoxal Synthase, EC 4.2.3.3
   Dihydroxyacetone phosphate -> methylglyoxal + phosphate  (cytosol)
   Genes: ECP03052605_RS05385

21. Lactoylglutathione Lyase, EC 4.4.1.5
   Reduced glutathione + methylglyoxal -> (R)-S-lactoylglutathionate(1-)  (cytosol)
   Genes: ECP03052605_RS09065

22. Hydroxyacylglutathione Hydrolase, EC 3.1.2.6
   H2O + (R)-S-lactoylglutathionate(1-) -> Reduced glutathione + H+ + D-lactate  (cytosol)
   Genes: ECP03052605_RS01005

23. D-Lactate dehydrogenase irreversible, EC 1.1.2.4, 1.1.2.5
   2 Ferricytochrome c + D-lactate -> 2 Ferrocytochrome C + 2 H+ + Pyruvate  (cytosol)
   Genes: ECP03052605_RS07695 or ECP03052605_RS11780

24. D-lactate dehydrogenase, EC 1.1.2.4
   D-lactate + Ubiquinone-8 -> Pyruvate + Ubiquinol-8  (cytosol)
   Genes: ECP03052605_RS07695 or ECP03052605_RS11780